AGORA2 Clostridium beijerinckii NCIMB 8052: Peptide metabolism
Organism: Clostridium beijerinckii NCIMB 8052
18 reactions and 7 genes.

1. Hydrolysis of L-alanyl-L-aspartate, EC 3.4.11.23
   L-alanyl-L-aspartate + Water <-> L-alanine + L-aspartate  (cytosol)
   Genes: (g.689.peg.174 or g.689.peg.3403 or g.689.peg.359) or g.689.peg.2277 or g.689.peg.2593 or g.689.peg.4511 or g.689.peg.1968

2. Hydrolysis of L-alanyl-L-glutamine, EC 3.4.11.23
   L-alanyl-L-glutamine + Water <-> L-alanine + L-glutamine  (cytosol)
   Genes: (g.689.peg.3403 or g.689.peg.359 or g.689.peg.174) or g.689.peg.2277 or g.689.peg.2593 or g.689.peg.4511 or g.689.peg.1968

3. Hydrolysis of L-alanyl-L-glutamate, EC 3.4.11.23
   L-alanyl-L-glutamate + Water <-> L-alanine + L-glutamate  (cytosol)
   Genes: (g.689.peg.174 or g.689.peg.3403 or g.689.peg.359) or g.689.peg.2277 or g.689.peg.2593 or g.689.peg.4511 or g.689.peg.1968

4. Hydrolysis of L-alanylglycine, EC 3.4.11.23
   L-alanylglycine + Water <-> L-alanine + Glycine  (cytosol)
   Genes: (g.689.peg.359 or g.689.peg.3403 or g.689.peg.174) or g.689.peg.2277 or g.689.peg.2593 or g.689.peg.4511 or g.689.peg.1968

5. Hydrolysis of L-alanyl-L-histidine, EC 3.4.11.23
   L-alanyl-L-histidine + Water <-> L-alanine + L-histidine  (cytosol)
   Genes: (g.689.peg.174 or g.689.peg.3403 or g.689.peg.359) or g.689.peg.2277 or g.689.peg.2593 or g.689.peg.4511 or g.689.peg.1968

6. Hydrolysis of L-alanyl-L-leucine, EC 3.4.11.23
   L-alanyl-L-leucine + Water <-> L-alanine + L-leucine  (cytosol)
   Genes: (g.689.peg.174 or g.689.peg.359 or g.689.peg.3403) or g.689.peg.2277 or g.689.peg.2593 or g.689.peg.4511 or g.689.peg.1968

7. Hydrolysis of L-alanyl-L-threonine, EC 3.4.11.23
   L-alanyl-L-threonine + Water <-> L-alanine + L-threonine  (cytosol)
   Genes: (g.689.peg.174 or g.689.peg.3403 or g.689.peg.359) or g.689.peg.2277 or g.689.peg.2593 or g.689.peg.4511 or g.689.peg.1968

8. Hydrolysis of L-methionyl-L-alanine, EC 3.4.11.23
   Water + L-methionyl-L-alanine <-> L-alanine + L-methionine  (cytosol)
   Genes: (g.689.peg.359 or g.689.peg.3403 or g.689.peg.174) or g.689.peg.2277 or g.689.peg.2593 or g.689.peg.4511 or g.689.peg.1968

9. Hydrolysis of Glycyl-L-methionine, EC 3.4.11.23
   Glycyl-L-methionine + Water <-> Glycine + L-methionine  (cytosol)
   Genes: (g.689.peg.359 or g.689.peg.3403 or g.689.peg.174) or g.689.peg.2277 or g.689.peg.2593 or g.689.peg.4511 or g.689.peg.1968

10. Hydrolysis of Glycyl-L-asparagine, EC 3.4.11.23
   Glycyl-L-asparagine + Water <-> L-asparagine + Glycine  (cytosol)
   Genes: (g.689.peg.359 or g.689.peg.3403 or g.689.peg.174) or g.689.peg.2277 or g.689.peg.2593 or g.689.peg.4511 or g.689.peg.1968

11. Hydrolysis of Glycyl-L-aspartate, EC 3.4.11.23
   Glycyl-L-aspartate + Water <-> L-aspartate + Glycine  (cytosol)
   Genes: (g.689.peg.3403 or g.689.peg.359 or g.689.peg.174) or g.689.peg.2277 or g.689.peg.2593 or g.689.peg.4511 or g.689.peg.1968

12. Hydrolysis of Glycyl-L-glutamine, EC 3.4.11.23
   Glycyl-L-glutamine + Water <-> L-glutamine + Glycine  (cytosol)
   Genes: (g.689.peg.174 or g.689.peg.359 or g.689.peg.3403) or g.689.peg.2277 or g.689.peg.2593 or g.689.peg.4511 or g.689.peg.1968

13. Hydrolysis of Glycyl-L-glutamate, EC 3.4.11.23
   Glycyl-L-glutamate + Water <-> L-glutamate + Glycine  (cytosol)
   Genes: (g.689.peg.174 or g.689.peg.359 or g.689.peg.3403) or g.689.peg.2277 or g.689.peg.2593 or g.689.peg.4511 or g.689.peg.1968

14. Hydrolysis of Glycylleucine, EC 3.4.11.2
   Glycylleucine + Water <-> Glycine + L-leucine  (cytosol)
   Genes: (g.689.peg.359 or g.689.peg.3403 or g.689.peg.174) or g.689.peg.2277 or g.689.peg.2593 or g.689.peg.4511 or g.689.peg.1968

15. Hydrolysis of Glycylphenylalanine, EC 3.4.11.2
   Glycylphenylalanine + Water <-> Glycine + L-phenylalanine  (cytosol)
   Genes: (g.689.peg.174 or g.689.peg.3403 or g.689.peg.359) or g.689.peg.2277 or g.689.peg.2593 or g.689.peg.4511 or g.689.peg.1968

16. Hydrolysis of Prolylglycine, EC 3.4.13.18
   Glycylproline + Water <-> Glycine + L-proline  (cytosol)
   Genes: (g.689.peg.359 or g.689.peg.3403 or g.689.peg.174) or g.689.peg.2277 or g.689.peg.2593 or g.689.peg.4511 or g.689.peg.1968

17. Hydrolysis of Glycyl-L-tyrosine, EC 3.4.11.23
   Glycyl-L-tyrosine + Water <-> Glycine + L-tyrosine  (cytosol)
   Genes: (g.689.peg.359 or g.689.peg.3403 or g.689.peg.174) or g.689.peg.2277 or g.689.peg.2593 or g.689.peg.4511 or g.689.peg.1968

18. Gly-Cys aminopeptidase
   Gly-Cys + Water -> L-cysteine + Glycine  (cytosol)
   Genes: (g.689.peg.359 or g.689.peg.3403 or g.689.peg.174) or g.689.peg.2277 or g.689.peg.2593 or g.689.peg.4511 or g.689.peg.1968